One subsystem of 1207055.0 (lanl/friendlyNets), a genome-scale metabolic model of Sphingobium sp. C100: 39 reactions and 27 genes.
The model file names no subsystems; reactions are grouped by the subsystem or pathway that their identifiers have in BiGG, VMH, KEGG or MetaCyc, so a group may be only a fragment of its pathway.

reaction | equation | compartment | EC | gene rule | PMID
ATP:CMP phosphotransferase | CMP + ATP + H+ <=> CDP + ADP | cytosol | 2.7.4.14, 2.7.4.25 | ETI58505.1 | -
2'-Deoxycytidine diphosphate:oxidized-thioredoxin 2'-oxidoreductase | CDP + trdrd => H2O + dCDP + trdox | cytosol | 1.17.4.1 | ETI61329.1 or ETI61331.1 | -
ATP:dCDP phosphotransferase | dCDP + ATP <=> dCTP + ADP | cytosol | 2.7.4.6 | ETI62802.1 | -
dCTP aminohydrolase | H2O + H+ + dCTP => NH3 + dUTP | cytosol | 3.5.4.13 | ETI63117.1 | -
ATP:dUDP phosphotransferase | dUDP + ATP <=> dUTP + ADP | cytosol | 2.7.4.6 | ETI62802.1 | -
dUTP nucleotidohydrolase | H2O + dUTP => PPi + 2 H+ + dUMP | cytosol | 3.6.1.19, 3.6.1.23 | ETI62811.1 | -
ATP:dUMP phosphotransferase | ATP + H+ + dUMP <=> ADP + dUDP | cytosol | 2.7.4.4, 2.7.4.9 | ETI58950.1 | -
2'-Deoxyuridine 5'-monophosphate phosphohydrolase | H2O + dUMP => Phosphate + Deoxyuridine | cytosol | 3.1.3.5 | ETI60011.1 or ETI60011.1 or ETI59953.1 or ETI64774.1 | -
ATP:deoxyuridine 5'-phosphotransferase | ATP + Deoxyuridine => dUMP + ADP + H+ | cytosol | 2.7.1.21 | ETI63766.1 | -
5,10-Methylenetetrahydrofolate:dUMP C-methyltransferase | 5-10-Methylenetetrahydrofolate + dUMP => dTMP + Dihydrofolate | cytosol | 2.1.1.45 | ETI63879.1 | -
Thymidylate 5'-phosphohydrolase | dTMP + H2O => Phosphate + Thymidine | cytosol | 3.1.3.35, 3.1.3.5 | ETI60011.1 or ETI59953.1 or ETI64774.1 | -
ATP:thymidine 5'-phosphotransferase | ATP + Thymidine => ADP + H+ + dTMP | cytosol | 2.7.1.21 | ETI63766.1 | -
ATP:dTMP phosphotransferase | ATP + H+ + dTMP <=> ADP + dTDP | cytosol | 2.7.4.12, 2.7.4.13, 2.7.4.9 | ETI58950.1 | -
ATP:dTDP phosphotransferase | ATP + dTDP <=> ADP + TTP | cytosol | 2.7.4.6 | ETI62802.1 | -
dCTP:cytidine 5'-phosphotransferase | dCTP + Cytidine => CMP + H+ + dCDP | cytosol | 2.7.1.48 | - | -
ATP:dCMP phosphotransferase | dCMP + ATP + H+ <=> ADP + dCDP | cytosol | 2.7.4.14, 2.7.4.25 | ETI58505.1 | -
NADPH:oxidized-thioredoxin oxidoreductase | NADPH + H+ + trdox <=> NADP + trdrd | cytosol | 1.6.4.5, 1.8.1.9 | ETI58581.1 or ETI62643.1 or ETI64158.1 or ETI65485.1 | -
2'-Deoxyuridine 5'-diphosphate:oxidized-thioredoxin 2'-oxidoreductase | UDP + trdrd => H2O + dUDP + trdox | cytosol | 1.17.4.1 | ETI61329.1 or ETI61331.1 | -
ATP:CDP phosphotransferase | ATP + CDP <=> ADP + CTP | cytosol | 2.7.4.6 | ETI62802.1 | -
CTP aminohydrolase | H2O + CTP + H+ => NH3 + UTP | cytosol | 3.5.4.13 | ETI63117.1 | -
Uridine triphosphate pyrophosphohydrolase | H2O + UTP => PPi + 2 H+ + UMP | cytosol | 3.6.1.19, 3.6.1.8 | ETI65253.1 | -
Uridine 5'-monophosphate phosphohydrolase | H2O + UMP => Uridine + Phosphate | cytosol | 3.1.3.5 | ETI60011.1 or ETI59953.1 or ETI64774.1 | -
ATP:UMP phosphotransferase | ATP + H+ + UMP <=> ADP + UDP | cytosol | 2.7.4.14, 2.7.4.22, 2.7.4.4 | ETI60355.1 | -
UTP:L-glutamine amido-ligase (ADP-forming) | H2O + ATP + L-Glutamine + UTP => ADP + Phosphate + L-Glutamate + CTP + 2 H+ | cytosol | 6.3.4.2 | ETI65267.1 | -
CTP diphosphohydrolase (diphosphate-forming) | H2O + CTP => PPi + CMP + 2 H+ | cytosol | 3.6.1.-, 3.6.1.65, 3.6.1.8 | ETI65253.1 | -
UTP:ammonia ligase(ADP-forming) | ATP + NH3 + UTP => ADP + Phosphate + CTP + 2 H+ | cytosol | 6.3.4.2 | ETI65267.1 | -
ATP:UDP phosphotransferase | ATP + UDP <=> ADP + UTP | cytosol | 2.7.4.6 | ETI62802.1 | -
ATP:2'-deoxy-5-hydroxymethylcytidine-5'-diphosphate phosphotransferase | 2'-Deoxy-5-hydroxymethylcytidine-5'-diphosphate + ATP => 2'-Deoxy-5-hydroxymethylcytidine-5'-triphosphate + ADP | cytosol | 2.7.4.6 | ETI62802.1 | -
Orotidine-5'-phosphate:diphosphate phospho-alpha-D-ribosyl-transferase | PRPP + Orotate => PPi + H+ + Orotidylic acid | cytosol | 2.4.2.10 | ETI65003.1 | -
orotidine-5'-phosphate carboxy-lyase (UMP-forming) | Orotidylic acid + H+ => UMP + CO2 | cytosol | 4.1.1.23 | ETI64353.1 | -
(S)-Dihydroorotate amidohydrolase | H2O + S-Dihydroorotate <=> N-Carbamoyl-L-aspartate + H+ | cytosol | 3.5.2.3 | ETI65040.1 or ETI65402.1 | -
Cytidine-5'-monophosphate phosphohydrolase | H2O + CMP => Phosphate + Cytidine | cytosol | 3.1.3.5, 3.1.3.91 | ETI60011.1 or ETI59953.1 or ETI64774.1 | -
Cytidine aminohydrolase | H2O + H+ + Cytidine => NH3 + Uridine | cytosol | 3.5.4.5 | ETI63116.1 | -
P1,P4-bis(5'-uridyl)-tetraphosphate uridylohydrolase | UppppU + H2O => UTP + H+ + UMP | cytosol | 3.6.1.17 | ETI59061.1 | -
hydrogen-carbonate:L-glutamine amido-ligase (ADP-forming, carbamate-phosphorylating) | H2O + 2 ATP + L-Glutamine + H2CO3 => 2 ADP + Phosphate + L-Glutamate + 2 H+ + Carbamoylphosphate | cytosol | 6.3.5.5 | ETI64402.1 and ETI64404.1 | -
Carbamoyl-phosphate:L-aspartate carbamoyltransferase | L-Aspartate + Carbamoylphosphate => Phosphate + H+ + N-Carbamoyl-L-aspartate | cytosol | 2.1.3.2 | - | -
2'-Deoxycytidine 5'-monophosphate phosphohydrolase | H2O + dCMP => Deoxycytidine + Phosphate | cytosol | 3.1.3.-, 3.1.3.5 | ETI59953.1 or ETI64774.1 or ETI60011.1 | -
Deoxycytidine aminohydrolase | H2O + H+ + Deoxycytidine => NH3 + Deoxyuridine | cytosol | 3.5.4.14, 3.5.4.5 | ETI63116.1 | -
ATP:deoxycitidine 5'-phosphotransferase | ATP + Deoxycytidine => ADP + H+ + dCMP | cytosol | 2.7.1.145, 2.7.1.74 | - | -

Subsystem: Pyrimidine metabolism